# Arginine biosynthesis - Halobacterium salinarum NRC-34001
KEGG pathway hanr00220
Organism: Halobacterium salinarum NRC-34001 (Prokaryotes > Archaea > Methanobacteriota > Halobacterium)
Genes are placed on KEGG's reference pathway by orthology. The organism may not use every step.
Class: Metabolism > Amino acid metabolism

[Arginine biosynthesis, ornithine => arginine (module M00844, complete in this genome)]
1) Carbamoyl phosphate + L-Ornithine => L-Citrulline. Carbamoyl phosphate + L-Ornithine <=> Orthophosphate + L-Citrulline (R01398, EC 2.1.3.3). Catalysed by ornithine carbamoyltransferase: argF (LJ422_11320).
2) L-Citrulline + L-Aspartate => N-(L-Arginino)succinate. ATP + L-Citrulline + L-Aspartate <=> AMP + Diphosphate + N-(L-Arginino)succinate (R01954, EC 6.3.4.5). Catalysed by argininosuccinate synthase: LJ422_09850.
3) N-(L-Arginino)succinate => L-Arginine + Fumarate. N-(L-Arginino)succinate <=> Fumarate + L-Arginine (R01086, EC 4.3.2.1). Catalysed by argininosuccinate lyase: argH (LJ422_09845).

[Ornithine-ammonia cycle (module M00978, partly present)]
1) Ammonia => L-Glutamine. ATP + L-Glutamate + Ammonia <=> ADP + Orthophosphate + L-Glutamine (R00253, EC 6.3.1.2). Catalysed by glutamine synthetase: glnA (LJ422_08405).
2) L-Glutamine => Carbamoyl phosphate. 2 ATP + L-Glutamine + HCO3- + H2O <=> 2 ADP + Orthophosphate + L-Glutamate + Carbamoyl phosphate (R00575, EC 6.3.5.5). Catalysed by carbamoyl-phosphate synthase large subunit: carB (LJ422_07300); carbamoyl-phosphate synthase small subunit: carA (LJ422_07305).
3) Carbamoyl phosphate => L-Citrulline. Reaction R01398 (argF), as in step 1 of module M00844.
4) L-Citrulline => N-(L-Arginino)succinate. Reaction R01954 (LJ422_09850), as in step 2 of module M00844.
5) N-(L-Arginino)succinate => L-Arginine. Reaction R01086 (argH), as in step 3 of module M00844.
6) L-Arginine => CO2 + Ammonia. Reaction R13308. No gene is listed for this step.

[Further reactions]
- L-Glutamate <=> Ammonia. L-Glutamate + NAD+ + H2O <=> 2-Oxoglutarate + Ammonia + NADH + H+ (R00243, EC 1.4.1.3). Catalysed by glutamate dehydrogenase (NAD(P)+): gdhB (LJ422_00765), gdhA1 (LJ422_02630), gdhA2 (LJ422_04925).
- Ammonia <=> Carbamoyl phosphate. ATP + Ammonia + HCO3- <=> ADP + Carbamoyl phosphate + H2O (R00150, EC 2.7.2.2). Catalysed by carbamate kinase: arcC (LJ422_11325).
- L-Glutamate <=> Ammonia. L-Glutamate + NADP+ + H2O <=> 2-Oxoglutarate + Ammonia + NADPH + H+ (R00248, EC 1.4.1.3). Catalysed by glutamate dehydrogenase (NAD(P)+): gdhB, gdhA1, gdhA2.
- L-Arginine <=> L-Citrulline. L-Arginine + H2O <=> L-Citrulline + Ammonia (R00552, EC 3.5.3.6). Catalysed by arginine deiminase: arcA (LJ422_11330).
- L-Glutamine => Ammonia. L-Glutamine + H2O <=> L-Glutamate + Ammonia (R00256, EC 3.5.1.2, 6.3.5.5). Catalysed by carbamoyl-phosphate synthase large subunit: carB; carbamoyl-phosphate synthase small subunit: carA; phosphoribosylformylglycinamidine synthase subunit PurQ / glutaminase: purQ (LJ422_07830).
- 2-Oxoglutarate => L-Glutamate. L-Aspartate + 2-Oxoglutarate <=> Oxaloacetate + L-Glutamate (R00355, EC 2.6.1.1). Catalysed by aspartate aminotransferase: LJ422_02100, LJ422_02635.

[Modules complete in this genome]
- Arginine biosynthesis, ornithine => arginine (M00844)
